Fatty acid synthesis in Micrococcus luteus NCTC 2665
Subsystem of AGORA 1.03 Micrococcus luteus NCTC 2665, a genome-scale metabolic model of Micrococcus luteus NCTC 2665. It holds 128 reactions and 15 genes.

- 2-methylpropionyl-ACP,isobutyryl-ACP + H+ + Malonyl-[acyl-carrier protein] => 4-methyl-3-oxo-pentanoyl-ACP + acyl carrier protein + CO2 in the cytosol. 2-methylpropionyl-ACPmalonyl-[acyl-carrier-protein] C-acyltransferase (decarboxylating), encoded by g.1629.peg.2037 and g.1629.peg.2185.
- 4-methyl-3-oxo-pentanoyl-ACP + H+ + NADPH <=> 4-methyl-3-hydroxy-pentanoyl-ACP + NADP+ in the cytosol. 4-methyl-3-oxo-pentanoyl-ACPNADP+ oxidoreductase, encoded by g.1629.peg.296.
- acyl carrier protein + ATP + laurate => AMP + Dodecanoyl-ACP (n-C12:0ACP) + Diphosphate in the cytosol. acyl-[acyl-carrier-protein] synthetase  (n-C12:0) (EC 6.2.1.), no gene assigned.
- Dodecanoyl-ACP (n-C12:0ACP) + H+ + Malonyl-[acyl-carrier protein] => 3-Oxotetradecanoyl-[acyl-carrier protein] + acyl carrier protein + CO2 in the cytosol. 3-oxoacyl-[acyl-carrier-protein] synthase (n-C14:0) (EC 2.3.1.86), encoded by g.1629.peg.2037 and g.1629.peg.2185.
- 3-Oxotetradecanoyl-[acyl-carrier protein] + H+ + NADPH <=> (R)-3-Hydroxytetradecanoyl-[acyl-carrier protein] + NADP+ in the cytosol. 3-oxoacyl-[acyl-carrier-protein] reductase (n-C14:0) (EC 1.1.1.100, 2.3.1.-, 2.3.1.85), encoded by g.1629.peg.296.
- (R)-3-Hydroxytetradecanoyl-[acyl-carrier protein] => H2O + trans-Tetradec-2-enoyl-[acyl-carrier protein] in the cytosol. 3-hydroxyacyl-[acyl-carrier-protein] dehydratase (n-C14:0) (EC 2.3.1.-, 2.3.1.85, 2.3.1.86), no gene assigned.
- H+ + NADPH + trans-Tetradec-2-enoyl-[acyl-carrier protein] => Myristoyl-ACP (n-C14:0ACP) + NADP+ in the cytosol. enoyl-[acyl-carrier-protein] reductase (NADPH) (n-C14:0) (EC 2.3.1.86), encoded by g.1629.peg.452.
- H+ + Malonyl-[acyl-carrier protein] + Myristoyl-ACP (n-C14:0ACP) => 3-Oxohexadecanoyl-[acyl-carrier protein] + acyl carrier protein + CO2 in the cytosol. 3-oxoacyl-[acyl-carrier-protein] synthase (n-C16:0) (EC 2.3.1.86), encoded by g.1629.peg.2185 and g.1629.peg.2037.
- 3-Oxohexadecanoyl-[acyl-carrier protein] + H+ + NADPH <=> R-3-hydroxypalmitoyl-[acyl-carrier protein] + NADP+ in the cytosol. 3-oxoacyl-[acyl-carrier-protein] reductase (n-C16:0) (EC 1.1.1.100, 2.3.1.-, 2.3.1.85), encoded by g.1629.peg.296.
- R-3-hydroxypalmitoyl-[acyl-carrier protein] => H2O + trans-Hexadec-2-enoyl-[acyl-carrier protein] in the cytosol. 3-hydroxyacyl-[acyl-carrier-protein] dehydratase (n-C16:0) (EC 2.3.1.-, 2.3.1.85, 2.3.1.86), no gene assigned.
- H+ + NADPH + trans-Hexadec-2-enoyl-[acyl-carrier protein] => NADP+ + Palmitoyl-ACP (n-C16:0ACP) in the cytosol. enoyl-[acyl-carrier-protein] reductase (NADPH) (n-C16:0) (EC 1.3.1.10), encoded by g.1629.peg.452.
- H+ + Malonyl-[acyl-carrier protein] + Palmitoyl-ACP (n-C16:0ACP) => 3-Oxooctadecanoyl-[acyl-carrier protein] + acyl carrier protein + CO2 in the cytosol. 3-oxoacyl-[acyl-carrier-protein] synthase (n-C18:0) (EC 2.3.1.41), encoded by g.1629.peg.2185 and g.1629.peg.2037.
- 3-Oxooctadecanoyl-[acyl-carrier protein] + H+ + NADPH <=> (R)-3-Hydroxyoctadecanoyl-[acyl-carrier protein] + NADP+ in the cytosol. 3-oxoacyl-[acyl-carrier-protein] reductase (n-C18:0) (EC 1.1.1.100), encoded by g.1629.peg.296.
- (R)-3-Hydroxyoctadecanoyl-[acyl-carrier protein] => H2O + trans-octadec-2-enoyl-[acyl-carrier protein] in the cytosol. 3-hydroxyacyl-[acyl-carrier-protein] dehydratase (n-C18:0) (EC 2.3.1.-, 4.2.1.-, 4.2.1.61), no gene assigned.
- H+ + NADPH + trans-octadec-2-enoyl-[acyl-carrier protein] => NADP+ + Octadecanoyl-ACP (n-C18:0ACP) in the cytosol. enoyl-[acyl-carrier-protein] reductase (NADPH) (n-C18:0) (EC 1.3.1.10), encoded by g.1629.peg.452.
- 2 H+ + Malonyl-[acyl-carrier protein] + Myristoyl-ACP (n-C14:0ACP) + NADPH => R-3-hydroxypalmitoyl-[acyl-carrier protein] + acyl carrier protein + CO2 + NADP+ in the cytosol. 3-hydroxy-palmetoyl-ACP synthesis, no gene assigned.
- 3-methylbutanoyl-ACP,isovaleryl-ACP + H+ + Malonyl-[acyl-carrier protein] => 5-methyl-3-oxo-hexanoyl-ACP + acyl carrier protein + CO2 in the cytosol. 3-methylbutanoyl-ACPmalonyl-[acyl-carrier-protein] C-acyltransferase (decarboxylating), encoded by g.1629.peg.2037 and g.1629.peg.2185.
- 5-methyl-3-oxo-hexanoyl-ACP + H+ + NADPH <=> 5-methyl-3-hydroxy-hexanoyl-ACP + NADP+ in the cytosol. 5-methyl-3-oxo-hexanoyl-ACPNADP+ oxidoreductase, encoded by g.1629.peg.296.
- 5-methyl-3-hydroxy-hexanoyl-ACP => 5-methyl-trans-hex-2-enoyl-ACP + H2O in the cytosol. 5-methyl-3-hydroxy-hexanoyl-ACP hydro-lyase, encoded by unknown gene.
- 5-methyl-trans-hex-2-enoyl-ACP + H+ + NADPH => 5-methyl-hexanoyl-ACP + NADP+ in the cytosol. 5mthex2eACP[c][e]:nad[c]P+ oxidoreductase (A-specific), encoded by g.1629.peg.452.
- 5-methyl-hexanoyl-ACP + H+ + Malonyl-[acyl-carrier protein] => 7-methyl-3-oxo-octanoyl-ACP + acyl carrier protein + CO2 in the cytosol. 5-methyl-hexanoyl-ACPmalonyl-[acyl-carrier-protein] C-acyltransferase (decarboxylating), encoded by g.1629.peg.2037 and g.1629.peg.2185.
- 7-methyl-3-oxo-octanoyl-ACP + H+ + NADPH <=> 7-methyl-3-hydroxy-octanoyl-ACP + NADP+ in the cytosol. 7-methyl-3-oxo-octanoyl-ACPNADP+ oxidoreductase, encoded by g.1629.peg.296.
- 7-methyl-3-hydroxy-octanoyl-ACP => 7-methyl-trans-oct-2-enoyl-ACP + H2O in the cytosol. 7-methyl-3-hydroxy-octanoyl-ACP hydro-lyase, encoded by unknown gene.
- 7-methyl-trans-oct-2-enoyl-ACP + H+ + NADPH => 7-methyl-octanoyl-ACP + NADP+ in the cytosol. 7mtoct2eACP[c][e]:nad[c]P+ oxidoreductase (A-specific), encoded by g.1629.peg.452.
- 7-methyl-octanoyl-ACP + H+ + Malonyl-[acyl-carrier protein] => 9-methyl-3-oxo-decanoyl-ACP + acyl carrier protein + CO2 in the cytosol. 7-methyl-octanoyl-ACPmalonyl-[acyl-carrier-protein] C-acyltransferase (decarboxylating), encoded by g.1629.peg.2185 and g.1629.peg.2037.
- 9-methyl-3-oxo-decanoyl-ACP + H+ + NADPH <=> 9-methyl-3-hydroxy-decanoyl-ACP + NADP+ in the cytosol. 9-methyl-3-oxo-decanoyl-ACPNADP+ oxidoreductase, encoded by g.1629.peg.296.
- 9-methyl-3-hydroxy-decanoyl-ACP => 9-methyl-trans-dec-2-enoyl-ACP + H2O in the cytosol. 9-methyl-3-hydroxy-decanoyl-ACP hydro-lyase, encoded by unknown gene.
- 9-methyl-trans-dec-2-enoyl-ACP + H+ + NADPH => 9-methyl-decanoyl-ACP + NADP+ in the cytosol. 9mtdec2eACP[c][e]:nad[c]P+ oxidoreductase (A-specific, encoded by g.1629.peg.452.
- 9-methyl-decanoyl-ACP + H+ + Malonyl-[acyl-carrier protein] => 11-methyl-3-oxo-dodecanoyl-ACP + acyl carrier protein + CO2 in the cytosol. 9-methyl-decanoyl-ACPmalonyl-[acyl-carrier-protein] C-acyltransferase (decarboxylating), encoded by g.1629.peg.2185 and g.1629.peg.2037.
- 11-methyl-3-oxo-dodecanoyl-ACP + H+ + NADPH <=> 11-methyl-3-hydroxy-dodecanoyl-ACP + NADP+ in the cytosol. 11-methyl-3-oxo-dodecanoyl-ACPNADP+ oxidoreductase, encoded by g.1629.peg.296.
- 11-methyl-3-hydroxy-dodecanoyl-ACP => 11-methyl-trans-dodec-2-enoyl-ACP + H2O in the cytosol. 11-methyl-3-hydroxy-dodecanoyl-ACP hydro-lyase, encoded by unknown gene.
- 11-methyl-trans-dodec-2-enoyl-ACP + H+ + NADPH => 11-methyl-dodecanoyl-ACP + NADP+ in the cytosol. 11mtddec2eACP[c][e]:nad[c]P+ oxidoreductase (A-specific), encoded by g.1629.peg.452.
- 11-methyl-dodecanoyl-ACP + H+ + Malonyl-[acyl-carrier protein] => 13-methyl-3-oxo-tetra-decanoyl-ACP + acyl carrier protein + CO2 in the cytosol. 11-methyl-dodecanoyl-ACPmalonyl-[acyl-carrier-protein] C-acyltransferase (decarboxylating), encoded by g.1629.peg.2037 and g.1629.peg.2185.
- 13-methyl-3-oxo-tetra-decanoyl-ACP + H+ + NADPH <=> 13-methyl-3-hydroxy-tetra-decanoyl-ACP + NADP+ in the cytosol. 13-methyl-3-oxo-tetra-decanoyl-ACPNADP+ oxidoreductase, encoded by g.1629.peg.296.
- 13-methyl-3-hydroxy-tetra-decanoyl-ACP => 13-methyl-trans-tetra-dec-2-enoyl-ACP + H2O in the cytosol. 13-methyl-3-hydroxy-tetra-decanoyl-ACP hydro-lyase, encoded by unknown gene.
- 13-methyl-trans-tetra-dec-2-enoyl-ACP + H+ + NADPH => 13-methyl-tetra-decanoyl-ACP + NADP+ in the cytosol. 13mtmrs2eACP[c][e]:nad[c]P+ oxidoreductase (A-specific), encoded by g.1629.peg.452.
- 13-methyl-tetra-decanoyl-ACP + H+ + Malonyl-[acyl-carrier protein] => 15-methyl-3-oxo-hexa-decanoyl-ACP + acyl carrier protein + CO2 in the cytosol. 13-methyl-tetra-decanoyl-ACPmalonyl-[acyl-carrier-protein] C-acyltransferase (decarboxylating), encoded by g.1629.peg.2185 and g.1629.peg.2037.
- 15-methyl-3-oxo-hexa-decanoyl-ACP + H+ + NADPH <=> 15-methyl-3-hydroxy-hexa-decanoyl-ACP + NADP+ in the cytosol. 15-methyl-3-oxo-hexa-decanoyl-ACPNADP+ oxidoreductase, encoded by g.1629.peg.296.
- 15-methyl-3-hydroxy-hexa-decanoyl-ACP => 15-methyl-trans-hexa-dec-2-enoyl-ACP + H2O in the cytosol. 15-methyl-3-hydroxy-hexa-decanoyl-ACP hydro-lyase, encoded by unknown gene.
- 15-methyl-trans-hexa-dec-2-enoyl-ACP + H+ + NADPH => 15-methyl-hexa-decanoyl-ACP + NADP+ in the cytosol. 15mtpalm2eACP[c][e]:nad[c]P+ oxidoreductase (A-specific), encoded by g.1629.peg.452.
- 2-methylbutanoyl-ACP,2-methylbutyryl-ACP + H+ + Malonyl-[acyl-carrier protein] => 4-methyl-3-oxo-hexanoyl-ACP + acyl carrier protein + CO2 in the cytosol. 4-methyl-3-oxo-hexanoyl-ACPmalonyl-[acyl-carrier-protein] C-acyltransferase (decarboxylating), encoded by g.1629.peg.2185 and g.1629.peg.2037.
- 4-methyl-3-oxo-hexanoyl-ACP + H+ + NADPH <=> 4-methyl-3-hydroxy-hexanoyl-ACP + NADP+ in the cytosol. 4-methyl-3-oxo-hexanoyl-ACPNADP+ oxidoreductase, encoded by g.1629.peg.296.
- 4-methyl-3-hydroxy-hexanoyl-ACP => 4-methyl-trans-hex-2-enoyl-ACP + H2O in the cytosol. 4-methyl-3-hydroxy-hexanoyl-ACP hydro-lyase, encoded by unknown gene.
- 4-methyl-trans-hex-2-enoyl-ACP + H+ + NADPH => 4-methyl-hexanoyl-ACP + NADP+ in the cytosol. 4mthex2eACP[c][e]:nad[c]P+ oxidoreductase (A-specific), encoded by g.1629.peg.452.
- 4-methyl-hexanoyl-ACP + H+ + Malonyl-[acyl-carrier protein] => 6-methyl-3-oxo-octanoyl-ACP + acyl carrier protein + CO2 in the cytosol. 4-methyl-hexanoyl-ACPmalonyl-[acyl-carrier-protein] C-acyltransferase (decarboxylating), encoded by g.1629.peg.2037 and g.1629.peg.2185.
- 6-methyl-3-oxo-octanoyl-ACP + H+ + NADPH <=> 6-methyl-3-hydroxy-octanoyl-ACP + NADP+ in the cytosol. 6-methyl-3-oxo-octanoyl-ACPNADP+ oxidoreductase, encoded by g.1629.peg.296.
- 6-methyl-3-hydroxy-octanoyl-ACP => 6-methyl-trans-oct-2-enoyl-ACP + H2O in the cytosol. 6-methyl-3-hydroxy-octanoyl-ACP hydro-lyase, encoded by unknown gene.
- 6-methyl-trans-oct-2-enoyl-ACP + H+ + NADPH => 6-methyl-octanoyl-ACP + NADP+ in the cytosol. 6mtoct2eACP[c][e]:nad[c]P+ oxidoreductase (A-specific), encoded by g.1629.peg.452.
- 6-methyl-octanoyl-ACP + H+ + Malonyl-[acyl-carrier protein] => 8-methyl-3-oxo-decanoyl-ACP + acyl carrier protein + CO2 in the cytosol. 6-methyl-octanoyl-ACPmalonyl-[acyl-carrier-protein] C-acyltransferase (decarboxylating), encoded by g.1629.peg.2037 and g.1629.peg.2185.
- 8-methyl-3-oxo-decanoyl-ACP + H+ + NADPH <=> 8-methyl-3-hydroxy-decanoyl-ACP + NADP+ in the cytosol. 8-methyl-3-oxo-decanoyl-ACPNADP+ oxidoreductase, encoded by g.1629.peg.296.
- 8-methyl-3-hydroxy-decanoyl-ACP => 8-methyl-trans-dec-2-enoyl-ACP + H2O in the cytosol. 8-methyl-3-hydroxy-decanoyl-ACP hydro-lyase, encoded by unknown gene.
- 8-methyl-trans-dec-2-enoyl-ACP + H+ + NADPH => 8-methyl-decanoyl-ACP + NADP+ in the cytosol. 8mtdec2eACP[c][e]:nad[c]P+ oxidoreductase (A-specific), encoded by g.1629.peg.452.
- 8-methyl-decanoyl-ACP + H+ + Malonyl-[acyl-carrier protein] => 10-methyl-3-oxo-dodecanoyl-ACP + acyl carrier protein + CO2 in the cytosol. 8-methyl-decanoyl-ACPmalonyl-[acyl-carrier-protein] C-acyltransferase (decarboxylating), encoded by g.1629.peg.2185 and g.1629.peg.2037.
- 10-methyl-3-oxo-dodecanoyl-ACP + H+ + NADPH <=> 10-methyl-3-hydroxy-dodecanoyl-ACP + NADP+ in the cytosol. 10-methyl-3-oxo-dodecanoyl-ACPNADP+ oxidoreductase, encoded by g.1629.peg.296.
- 10-methyl-3-hydroxy-dodecanoyl-ACP => 10-methyl-trans-dodec-2-enoyl-ACP + H2O in the cytosol. 10-methyl-3-hydroxy-dodecanoyl-ACP hydro-lyase, encoded by unknown gene.
- 10-methyl-trans-dodec-2-enoyl-ACP + H+ + NADPH => 10-methyl-dodecanoyl-ACP + NADP+ in the cytosol. 10mtddec2eACP[c][e]:nad[c]P+ oxidoreductase (A-specific), encoded by g.1629.peg.452.
- 10-methyl-dodecanoyl-ACP + H+ + Malonyl-[acyl-carrier protein] => 12-methyl-3-oxo-tetra-decanoyl-ACP + acyl carrier protein + CO2 in the cytosol. 10-methyl-dodecanoyl-ACPmalonyl-[acyl-carrier-protein] C-acyltransferase (decarboxylating), encoded by g.1629.peg.2037 and g.1629.peg.2185.
- 12-methyl-3-oxo-tetra-decanoyl-ACP + H+ + NADPH <=> 12-methyl-3-hydroxy-tetra-decanoyl-ACP + NADP+ in the cytosol. 12-methyl-3-oxo-tetra-decanoyl-ACPNADP+ oxidoreductase, encoded by g.1629.peg.296.
- 12-methyl-3-hydroxy-tetra-decanoyl-ACP => 12-methyl-trans-tetra-dec-2-enoyl-ACP + H2O in the cytosol. 12-methyl-3-hydroxy-tetra-decanoyl-ACP hydro-lyase, encoded by unknown gene.
- 12-methyl-trans-tetra-dec-2-enoyl-ACP + H+ + NADPH => 12-methyl-tetra-decanoyl-ACP + NADP+ in the cytosol. 12mtmrs2eACP[c][e]:nad[c]P+ oxidoreductase (A-specific), encoded by g.1629.peg.452.
- 12-methyl-tetra-decanoyl-ACP + H+ + Malonyl-[acyl-carrier protein] => 14-methyl-3-oxo-hexa-decanoyl-ACP + acyl carrier protein + CO2 in the cytosol. 12-methyl-tetra-decanoyl-ACPmalonyl-[acyl-carrier-protein] C-acyltransferase (decarboxylating), encoded by g.1629.peg.2037 and g.1629.peg.2185.
- 14-methyl-3-oxo-hexa-decanoyl-ACP + H+ + NADPH <=> 14-methyl-3-hydroxy-hexa-decanoyl-ACP + NADP+ in the cytosol. 14-methyl-3-oxo-hexa-decanoyl-ACPNADP+ oxidoreductase, encoded by g.1629.peg.296.
- 14-methyl-3-hydroxy-hexa-decanoyl-ACP => 14-methyl-trans-hexa-dec-2-enoyl-ACP + H2O in the cytosol. 14-methyl-3-hydroxy-hexa-decanoyl-ACP hydro-lyase, encoded by unknown gene.
- 14-methyl-trans-hexa-dec-2-enoyl-ACP + H+ + NADPH => 14-methyl-hexa-decanoyl-ACP + NADP+ in the cytosol. 14mtpalm2eACP[c][e]:nad[c]P+ oxidoreductase (A-specific), encoded by g.1629.peg.452.
- 10-methyl-trans-undec-2-enoyl-ACP + H+ + NADPH => 10-methyl-undecanoyl-ACP + NADP+ in the cytosol. 10mtundec2eACP[c][e]:nad[c]P+ oxidoreductase (A-specific), encoded by g.1629.peg.452.
- 10-methyl-undecanoyl-ACP + H+ + Malonyl-[acyl-carrier protein] => 12-methyl-3-oxo-tridecanoyl-ACP + acyl carrier protein + CO2 in the cytosol. 10-methyl-undecanoyl-ACPmalonyl-[acyl-carrier-protein] C-acyltransferase (decarboxylating), encoded by g.1629.peg.2185 and g.1629.peg.2037.
- 12-methyl-3-oxo-tridecanoyl-ACP + H+ + NADPH <=> 12-methyl-3-hydroxy-tridecanoyl-ACP + NADP+ in the cytosol. 12-methyl-3-oxo-tridecanoyl-ACPNADP+ oxidoreductase, encoded by g.1629.peg.296.
- 12-methyl-trans-tridec-2-enoyl-ACP + H+ + NADPH => 12-methyl-tridecanoyl-ACP + NADP+ in the cytosol. 12mttritec2eACP[c][e]:nad[c]P+ oxidoreductase (A-specific), encoded by g.1629.peg.452.
- 12-methyl-tridecanoyl-ACP + H+ + Malonyl-[acyl-carrier protein] => 14-methyl-3-oxo-pentadecanoyl-ACP + acyl carrier protein + CO2 in the cytosol. 12-methyl-tridecanoyl-ACPmalonyl-[acyl-carrier-protein] C-acyltransferase (decarboxylating), encoded by g.1629.peg.2037 and g.1629.peg.2185.
- 14-methyl-3-oxo-pentadecanoyl-ACP + H+ + NADPH <=> 14-methyl-3-hydroxy-pentadecanoyl-ACP + NADP+ in the cytosol. 14-methyl-3-oxo-pentadecanoyl-ACPNADP+ oxidoreductase, encoded by g.1629.peg.296.
- 14-methyl-trans-pentadec-2-enoyl-ACP + H+ + NADPH => 14-methyl-pentadecanoyl-ACP + NADP+ in the cytosol. 14mtpentdec2eACP[c][e]:nad[c]P+ oxidoreductase (A-specific), encoded by g.1629.peg.452.
- 4-methyl-trans-pent-2-enoyl-ACP + H+ + NADPH => 4-methyl-pentanoyl-ACP + NADP+ in the cytosol. 4mtpent2eACP[c][e]:nad[c]P+ oxidoreductase (A-specific), encoded by g.1629.peg.452.
- 4-methyl-pentanoyl-ACP + H+ + Malonyl-[acyl-carrier protein] => 6-methyl-3-oxo-heptanoyl-ACP + acyl carrier protein + CO2 in the cytosol. 4-methyl-pentanoyl-ACPmalonyl-[acyl-carrier-protein] C-acyltransferase (decarboxylating), encoded by g.1629.peg.2185 and g.1629.peg.2037.
- 6-methyl-3-oxo-heptanoyl-ACP + H+ + NADPH <=> 6-methyl-3-hydroxy-heptanoyl-ACP + NADP+ in the cytosol. 6-methyl-3-oxo-heptanoyl-ACPNADP+ oxidoreductase, encoded by g.1629.peg.296.
- 6-methyl-trans-hept-2-enoyl-ACP + H+ + NADPH => 6-methyl-heptanoyl-ACP + NADP+ in the cytosol. 6mthept2eACP[c][e]:nad[c]P+ oxidoreductase (A-specific), encoded by g.1629.peg.452.
- 6-methyl-heptanoyl-ACP + H+ + Malonyl-[acyl-carrier protein] => 8-methyl-3-oxo-nonanoyl-ACP + acyl carrier protein + CO2 in the cytosol. 6-methyl-heptanoyl-ACPmalonyl-[acyl-carrier-protein] C-acyltransferase (decarboxylating), encoded by g.1629.peg.2037 and g.1629.peg.2185.
- 8-methyl-3-oxo-nonanoyl-ACP + H+ + NADPH <=> 8-methyl-3-hydroxy-nonanoyl-ACP + NADP+ in the cytosol. 8-methyl-3-oxo-nonanoyl-ACPNADP+ oxidoreductase, encoded by g.1629.peg.296.
- 8-methyl-trans-non-2-enoyl-ACP + H+ + NADPH => 8-methyl-nonanoyl-ACP + NADP+ in the cytosol. 8mtnon2eACP[c][e]:nad[c]P+ oxidoreductase (A-specific), encoded by g.1629.peg.452.
- 8-methyl-nonanoyl-ACP + H+ + Malonyl-[acyl-carrier protein] => 10-methyl-3-oxo-undecanoyl-ACP + acyl carrier protein + CO2 in the cytosol. 8-methyl-nonanoyl-ACPmalonyl-[acyl-carrier-protein] C-acyltransferase (decarboxylating), encoded by g.1629.peg.2037 and g.1629.peg.2185.
- 10-methyl-3-oxo-undecanoyl-ACP + H+ + NADPH <=> 10-methyl-3-hydroxy-undecanoyl-ACP + NADP+ in the cytosol. 10-methyl-3-oxo-undecanoyl-ACPNADP+ oxidoreductase, encoded by g.1629.peg.296.
- 2-Methylprop-2-enoyl-CoA + H2O => (S)-3-Hydroxyisobutyryl-CoA in the cytosol. 3-hydroxyacyl-CoA dehydratase (3-hydroxyisobutyryl-CoA) (EC 4.2.1.17), encoded by g.1629.peg.1015 or g.1629.peg.1857 or g.1629.peg.1927 or g.1629.peg.846.
- 2-methylcrotonoyl-CoA(4-) + H2O <=> (2S,3S)-3-hydroxy-2-methylbutanoyl-CoA(4-) in the cytosol. 2-Methylprop-2-enoyl-CoA (2-Methylbut-2-enoyl-CoA), encoded by g.1629.peg.1015 or g.1629.peg.1927 or g.1629.peg.846 or g.1629.peg.1857.
- (2S,3S)-3-hydroxy-2-methylbutanoyl-CoA(4-) + NAD+ <=> 2-methylacetoacetyl-CoA(4-) + H+ + NADH in the cytosol. 3-hydroxyacyl-CoA dehydrogenase (2-Methylacetoacetyl-CoA) (EC 1.1.1.178, 1.1.1.35), encoded by ((g.1629.peg.1470 or g.1629.peg.846) and unknown gene) or (g.1629.peg.846 or g.1629.peg.1470).
- ATP + CoA + tetradecanoate (n-C14:0) <=> AMP + Diphosphate + Tetradecanoyl-CoA (n-C14:0CoA) in the cytosol. fatty-acid--CoA ligase (tetradecanoate), encoded by g.1629.peg.2041 or g.1629.peg.1571 or g.1629.peg.871 or g.1629.peg.817 or g.1629.peg.1502 or g.1629.peg.182.
- ATP + CoA + Hexadecanoate (n-C16:0) <=> AMP + Palmitoyl-CoA (n-C16:0CoA) + Diphosphate in the cytosol. fatty-acid--CoA ligase (hexadecanoate) (EC 6.2.1.3), encoded by g.1629.peg.1502 or g.1629.peg.182 or g.1629.peg.817 or g.1629.peg.871 or g.1629.peg.1571 or g.1629.peg.2041.
- ATP + CoA + Hexadecenoate (n-C16:1) <=> AMP + Hexadecenoyl-CoA (n-C16:1CoA) + Diphosphate in the cytosol. Fatty-Acid- Coenzyme A Ligase (Hexadecenoate), encoded by g.1629.peg.871 or g.1629.peg.2041 or g.1629.peg.1571 or g.1629.peg.182 or g.1629.peg.1502 or g.1629.peg.817.
- ATP + CoA + octadecanoate (n-C18:0) <=> AMP + Diphosphate + Stearoyl-CoA (n-C18:0CoA) in the cytosol. fatty-acid--CoA ligase (octadecanoate) (EC 6.2.1.3), encoded by g.1629.peg.1571 or g.1629.peg.2041 or g.1629.peg.871 or g.1629.peg.817 or g.1629.peg.1502 or g.1629.peg.182.
- ATP + CoA + octadecenoate (n-C18:1) <=> AMP + Octadecenoyl-CoA (n-C18:1CoA) + Diphosphate in the cytosol. fatty-acid--CoA ligase (octadecenoate), encoded by g.1629.peg.817 or g.1629.peg.1502 or g.1629.peg.182 or g.1629.peg.2041 or g.1629.peg.1571 or g.1629.peg.871.
- ATP + CoA + Fatty acid (Anteiso-C15:0) <=> fa4coa,Anteiso-C15:0 CoA Anteisopentadecanoyl-CoA + AMP + Diphosphate in the cytosol. fatty-acid--CoA ligase (ANTEISO15), encoded by g.1629.peg.817 or g.1629.peg.182 or g.1629.peg.1502 or g.1629.peg.2041 or g.1629.peg.1571 or g.1629.peg.871.
- ATP + CoA + Fatty acid (Anteiso-C17:0) <=> fa12coa,Anteiso-C17:0 CoA Anteisoheptadecanoyl-CoA + AMP + Diphosphate in the cytosol. fatty-acid--CoA ligase (ANTEISO17), encoded by g.1629.peg.871 or g.1629.peg.1571 or g.1629.peg.2041 or g.1629.peg.1502 or g.1629.peg.182 or g.1629.peg.817.
- ATP + CoA + Fatty acid (Iso-C14:0) <=> AMP + fa1coa,Iso-C14:0 CoA Isotetradecanoyl-CoA + Diphosphate in the cytosol. fatty-acid--CoA ligase (ISO14), encoded by g.1629.peg.182 or g.1629.peg.1502 or g.1629.peg.817 or g.1629.peg.871 or g.1629.peg.1571 or g.1629.peg.2041.
- ATP + CoA + Fatty acid (Iso-C15:0) <=> AMP + fa3coa,Iso-C15:0 CoA Isopentadecanoyl-CoA + Diphosphate in the cytosol. fatty-acid--CoA ligase (ISO15), encoded by g.1629.peg.871 or g.1629.peg.1571 or g.1629.peg.2041 or g.1629.peg.1502 or g.1629.peg.182 or g.1629.peg.817.
- ATP + CoA + Fatty acid (iso-C16:0) <=> AMP + fa6coa,Iso-C16:0 CoA Isohexadecanoyl-CoA + Diphosphate in the cytosol. fatty-acid--CoA ligase (ISO16), encoded by g.1629.peg.817 or g.1629.peg.182 or g.1629.peg.1502 or g.1629.peg.1571 or g.1629.peg.2041 or g.1629.peg.871.
- ATP + CoA + Fatty acid (Iso-C17:0) <=> AMP + fa11coa, Iso-C17:0 CoA Isoheptadecanoyl-CoA + Diphosphate in the cytosol. fatty-acid--CoA ligase (ISO17), encoded by g.1629.peg.1502 or g.1629.peg.182 or g.1629.peg.817 or g.1629.peg.871 or g.1629.peg.1571 or g.1629.peg.2041.
- Acetoacetyl-CoA + H+ + NADH <=> (S)-3-hydroxybutanoyl-CoA(4-) + NAD+ in the cytosol. 3-hydroxyacyl-CoA dehydrogenase (acetoacetyl-CoA) (EC 1.1.1.35), encoded by (unknown gene and (g.1629.peg.1470 or g.1629.peg.846)) or (g.1629.peg.846 or g.1629.peg.1470).
- (S)-3-hydroxybutanoyl-CoA(4-) <=> crotonoyl-CoA(4-) + H2O in the cytosol. 3-hydroxyacyl-CoA dehydratase (3-hydroxybutanoyl-CoA) (EC 4.2.1.150, 4.2.1.17, 4.2.1.55), encoded by g.1629.peg.1015 or g.1629.peg.846 or g.1629.peg.1927 or g.1629.peg.1857.
- 3-Oxohexanoyl-CoA + H+ + NADH <=> (S)-3-Hydroxyhexanoyl-CoA + NAD+ in the cytosol. 3-hydroxyacyl-CoA dehydrogenase (3-oxohexanoyl-CoA) (EC 1.1.1.211, 1.1.1.35), encoded by (unknown gene and (g.1629.peg.1470 or g.1629.peg.846)) or (g.1629.peg.846 or g.1629.peg.1470).
- 3-Oxooctanoyl-CoA + H+ + NADH <=> (S)-3-Hydroxyoctanoyl-CoA + NAD+ in the cytosol. 3-hydroxyacyl-CoA dehydrogenase (3-oxooctanoyl-CoA) (EC 1.1.1.211, 1.1.1.35), encoded by (unknown gene and (g.1629.peg.1470 or g.1629.peg.846)) or (g.1629.peg.846 or g.1629.peg.1470).
- (S)-3-Hydroxyoctanoyl-CoA <=> H2O + trans-Oct-2-enoyl-CoA in the cytosol. 3-hydroxyacyl-CoA dehydratase (3-hydroxyoctanoyl-CoA) (EC 4.2.1.17, 4.2.1.74), encoded by g.1629.peg.1857 or g.1629.peg.1927 or g.1629.peg.846 or g.1629.peg.1015.
- 3-Oxodecanoyl-CoA + H+ + NADH <=> (S)-3-Hydroxydecanoyl-CoA + NAD+ in the cytosol. 3-hydroxyacyl-CoA dehydrogenase (3-oxodecanoyl-CoA) (EC 1.1.1.211, 1.1.1.35), encoded by (unknown gene and (g.1629.peg.1470 or g.1629.peg.846)) or (g.1629.peg.1470 or g.1629.peg.846).
- (S)-3-Hydroxydecanoyl-CoA <=> trans-Dec-2-enoyl-CoA + H2O in the cytosol. 3-hydroxyacyl-CoA dehydratase (3-hydroxydecanoyl-CoA) (EC 4.2.1.17, 4.2.1.74), encoded by g.1629.peg.1857 or g.1629.peg.1927 or g.1629.peg.846 or g.1629.peg.1015.
- 3-Oxododecanoyl-CoA + H+ + NADH <=> (S)-3-Hydroxydodecanoyl-CoA + NAD+ in the cytosol. 3-hydroxyacyl-CoA dehydrogenase (3-oxododecanoyl-CoA) (EC 1.1.1.211, 1.1.1.35), encoded by (unknown gene and (g.1629.peg.1470 or g.1629.peg.846)) or (g.1629.peg.1470 or g.1629.peg.846).
- (S)-3-Hydroxydodecanoyl-CoA <=> trans-Dodec-2-enoyl-CoA + H2O in the cytosol. 3-hydroxyacyl-CoA dehydratase (3-hydroxydodecanoyl-CoA) (EC 4.2.1.17, 4.2.1.74), encoded by g.1629.peg.1015 or g.1629.peg.1857 or g.1629.peg.846 or g.1629.peg.1927.
- 3-Oxotetradecanoyl-CoA + H+ + NADH <=> (S)-3-Hydroxytetradecanoyl-CoA + NAD+ in the cytosol. 3-hydroxyacyl-CoA dehydrogenase (3-oxotetradecanoyl-CoA) (EC 1.1.1.211, 1.1.1.35), encoded by ((g.1629.peg.846 or g.1629.peg.1470) and unknown gene) or (g.1629.peg.1470 or g.1629.peg.846).
- (S)-3-Hydroxytetradecanoyl-CoA <=> H2O + trans-Tetradec-2-enoyl-CoA in the cytosol. 3-hydroxyacyl-CoA dehydratase (3-hydroxytetradecanoyl-CoA) (EC 4.2.1.17, 4.2.1.74), encoded by g.1629.peg.1015 or g.1629.peg.1927 or g.1629.peg.846 or g.1629.peg.1857.
- 3-oxopalmitoyl-CoA(4-) + H+ + NADH <=> (S)-3-Hydroxyhexadecanoyl-CoA + NAD+ in the cytosol. 3-hydroxyacyl-CoA dehydrogenase (3-oxohexadecanoyl-CoA) (EC 1.1.1.211, 1.1.1.35), encoded by (unknown gene and (g.1629.peg.846 or g.1629.peg.1470)) or (g.1629.peg.1470 or g.1629.peg.846).
- (S)-3-Hydroxyhexadecanoyl-CoA <=> H2O + trans-Hexadec-2-enoyl-CoA in the cytosol. 3-hydroxyacyl-CoA dehydratase (3-hydroxyhexadecanoyl-CoA) (EC 4.2.1.17, 4.2.1.74), encoded by g.1629.peg.1927 or g.1629.peg.846 or g.1629.peg.1857 or g.1629.peg.1015.
- (3S)-3-Hydroxyadipyl-CoA + NAD+ => H+ + NADH + 3-Oxoadipyl-CoA in the cytosol. 3-hydroxyadipyl-CoA dehydrogenase (NADH) (EC 1.1.1.157, 1.1.1.35), encoded by (unknown gene and (g.1629.peg.846 or g.1629.peg.1470)) or (g.1629.peg.1470 or g.1629.peg.846).
- Acetyl-ACP + H+ + Malonyl-[acyl-carrier protein] => acyl carrier protein + Acetoacetyl-ACP + CO2 in the cytosol. beta-ketoacyl-ACP synthase (EC 2.3.1.-, 2.3.1.179, 2.3.1.180), encoded by g.1629.peg.2037 and g.1629.peg.2185.
- Acetoacetyl-ACP + H+ + NADPH <=> (3R)-3-Hydroxyacyl-[acyl-carrier protein] + NADP+ in the cytosol. 3-oxoacyl-[acyl-carrier-protein] reductase (n-C4:0) (EC 1.1.1.100), encoded by g.1629.peg.296.
- (3R)-3-Hydroxyacyl-[acyl-carrier protein] => But-2-enoyl-[acyl-carrier protein] + H2O in the cytosol. 3-hydroxyacyl-[acyl-carrier-protein] dehydratase (n-C4:0) (EC 4.2.1.58), no gene assigned.
- But-2-enoyl-[acyl-carrier protein] + H+ + NADPH => Butyryl-ACP (n-C4:0ACP) + NADP+ in the cytosol. enoyl-[acyl-carrier-protein] reductase (NADPH) (n-C4:0) (EC 2.3.1.86), encoded by g.1629.peg.452.
- Butyryl-ACP (n-C4:0ACP) + H+ + Malonyl-[acyl-carrier protein] => 3-Oxohexanoyl-[acyl-carrier protein] + acyl carrier protein + CO2 in the cytosol. 3-oxoacyl-[acyl-carrier-protein] synthase (n-C6:0) (EC 2.3.1.86), encoded by g.1629.peg.2185 and g.1629.peg.2037.
- 3-Oxohexanoyl-[acyl-carrier protein] + H+ + NADPH <=> (R)-3-Hydroxyhexanoyl-[acyl-carrier protein] + NADP+ in the cytosol. 3-oxoacyl-[acyl-carrier-protein] reductase (n-C6:0) (EC 1.1.1.100, 2.3.1.-, 2.3.1.85), encoded by g.1629.peg.296.
- (R)-3-Hydroxyhexanoyl-[acyl-carrier protein] => H2O + trans-Hex-2-enoyl-[acyl-carrier protein] in the cytosol. 3-hydroxyacyl-[acyl-carrier-protein] dehydratase (n-C6:0) (EC 2.3.1.-, 2.3.1.85, 2.3.1.86), no gene assigned.
- H+ + NADPH + trans-Hex-2-enoyl-[acyl-carrier protein] => Hexanoyl-ACP (n-C6:0ACP) + NADP+ in the cytosol. enoyl-[acyl-carrier-protein] reductase (NADPH) (n-C6:0) (EC 2.3.1.86), encoded by g.1629.peg.452.
- H+ + Hexanoyl-ACP (n-C6:0ACP) + Malonyl-[acyl-carrier protein] => 3-Oxooctanoyl-[acyl-carrier protein] + acyl carrier protein + CO2 in the cytosol. 3-oxoacyl-[acyl-carrier-protein] synthase (n-C8:0) (EC 2.3.1.86), encoded by g.1629.peg.2185 and g.1629.peg.2037.
- 3-Oxooctanoyl-[acyl-carrier protein] + H+ + NADPH <=> (R)-3-Hydroxyoctanoyl-[acyl-carrier protein] + NADP+ in the cytosol. 3-oxoacyl-[acyl-carrier-protein] reductase (n-C8:0) (EC 1.1.1.100, 2.3.1.-, 2.3.1.85), encoded by g.1629.peg.296.
- (R)-3-Hydroxyoctanoyl-[acyl-carrier protein] => H2O + trans-Oct-2-enoyl-[acyl-carrier protein] in the cytosol. 3-hydroxyacyl-[acyl-carrier-protein] dehydratase (n-C8:0) (EC 2.3.1.-, 2.3.1.85, 2.3.1.86), no gene assigned.
- H+ + NADPH + trans-Oct-2-enoyl-[acyl-carrier protein] => NADP+ + Octanoyl-ACP (n-C8:0ACP) in the cytosol. enoyl-[acyl-carrier-protein] reductase (NADPH) (n-C8:0) (EC 2.3.1.86), encoded by g.1629.peg.452.
- H+ + Malonyl-[acyl-carrier protein] + Octanoyl-ACP (n-C8:0ACP) => 3-Oxodecanoyl-[acyl-carrier protein] + acyl carrier protein + CO2 in the cytosol. 3-oxoacyl-[acyl-carrier-protein] synthase (n-C10:0) (EC 2.3.1.86), encoded by g.1629.peg.2185 and g.1629.peg.2037.
- 3-Oxodecanoyl-[acyl-carrier protein] + H+ + NADPH <=> (R)-3-Hydroxydecanoyl-[acyl-carrier protein] + NADP+ in the cytosol. 3-oxoacyl-[acyl-carrier-protein] reductase (n-C10:0) (EC 1.1.1.100, 2.3.1.-, 2.3.1.85), encoded by g.1629.peg.296.
- (R)-3-Hydroxydecanoyl-[acyl-carrier protein] => H2O + trans-Dec-2-enoyl-[acyl-carrier protein] in the cytosol. 3-hydroxyacyl-[acyl-carrier-protein] dehydratase (n-C10:0) (EC 2.3.1.-, 2.3.1.85, 2.3.1.86), no gene assigned.
- H+ + NADPH + trans-Dec-2-enoyl-[acyl-carrier protein] => Decanoyl-ACP (n-C10:0ACP) + NADP+ in the cytosol. enoyl-[acyl-carrier-protein] reductase (NADPH) (n-C10:0) (EC 2.3.1.86), encoded by g.1629.peg.452.
- Decanoyl-ACP (n-C10:0ACP) + H+ + Malonyl-[acyl-carrier protein] => 3-Oxododecanoyl-[acyl-carrier protein] + acyl carrier protein + CO2 in the cytosol. 3-oxoacyl-[acyl-carrier-protein] synthase (n-C12:0) (EC 2.3.1.86), encoded by g.1629.peg.2185 and g.1629.peg.2037.
- 3-Oxododecanoyl-[acyl-carrier protein] + H+ + NADPH <=> (R)-3-Hydroxydodecanoyl-[acyl-carrier protein] + NADP+ in the cytosol. 3-oxoacyl-[acyl-carrier-protein] reductase (n-C12:0) (EC 1.1.1.100, 2.3.1.-, 2.3.1.85), encoded by g.1629.peg.296.
- (R)-3-Hydroxydodecanoyl-[acyl-carrier protein] => H2O + trans-Dodec-2-enoyl-[acyl-carrier protein] in the cytosol. 3-hydroxyacyl-[acyl-carrier-protein] dehydratase (n-C12:0) (EC 2.3.1.-, 2.3.1.85, 2.3.1.86), no gene assigned.
- H+ + NADPH + trans-Dodec-2-enoyl-[acyl-carrier protein] => Dodecanoyl-ACP (n-C12:0ACP) + NADP+ in the cytosol. enoyl-[acyl-carrier-protein] reductase (NADPH) (n-C12:0) (EC 2.3.1.86), encoded by g.1629.peg.452.